Lipopolysaccharide biosynthesis in an organism or community that the file does not name
Subsystem of 1496.3130.PATRIC.KEGGprot.bhi (csbl/cdifficile_diet_interactions), a genome-scale metabolic model of an organism or community that the file does not name. It holds 4 reactions and 4 genes.
The model file names no subsystems; reactions are grouped by the subsystem or pathway that their identifiers have in BiGG, VMH, KEGG or MetaCyc, so a group may be only a fragment of its pathway.
Gene identifiers with a prefix, such as era:ERE_05920, appear to be sequence matches in KEGG and can belong to other species.

reaction | equation | compartment | EC | gene rule | PMID
3-Deoxy-Manno-Octulosonate-8-Phosphatase | 3-Deoxy-D-manno-octulosonate8-phosphate + H2O => KDO + Phosphate | cytosol | 3.1.3.45 | era:ERE_05920 | -
CTP:3-deoxy-D-manno-octulosonate cytidylyltransferase | CTP + KDO => CMP-KDO + PPi + H+ | cytosol | 2.7.7.38 | cmed:FE773_05215 | -
Udp-2,3-Bis(3-Hydroxytetradecanoyl)Glucosamine:2,3-Bis-(3-Hydroxytetradecanoyl)-Alpha-D-Glucosaminyl-1-Phosphate 2,3-Bis(3-Hydroxytetradecanoyl)-Glucosaminyltransferase | UDP-2,3-bis(3-hydroxytetradecanoyl)glucosamine + Lipid X <=> Lipid A disaccharide + UDP | cytosol | 2.4.1.182 | bacc:BRDCF_p905 | -
Endotoxin Synthesis (myristoyl transferase) | kdo2-lipid a + ACP <=> Lauroyl-KDO2-lipid IV(A) + Myristoyl-ACP | cytosol | 2.3.1.- | btrh:F543_17070 | -